# Cardiolipin Biosynthesis CL(16:0/16:0/16:1(9Z)/22:1(11Z)) (PW012433)

Organism: Saccharomyces cerevisiae S288C
Source: YMDB

## Reactions of these enzymes among the pathway's metabolites
1. PA(16:0/16:0) + hydron + Cytidine triphosphate => Pyrophosphate + CDP-DG(16:0/16:0); enzyme: Phosphatidate cytidylyltransferase (CDS1), Phosphatidate cytidylyltransferase, mitochondrial (TAM41)
2. CDP-DG(16:0/16:0) + Glycerol 3-phosphate => PGP(16:0/16:0) + hydron + Cytidine monophosphate; enzyme: CDP-diacylglycerol--glycerol-3-phosphate 3-phosphatidyltransferase (PGS1)
3. PGP(16:0/16:0) + water => phosphate + PG(16:0/16:0); enzyme: Phosphatidylglycerophosphatase GEP4, mitochondrial (GEP4)
4. PG(16:0/16:0) + CDP-DG(16:0/16:0) => Cytidine monophosphate + Hydrogen Ion + CL(16:0/16:0/16:1(9Z)/22:1(11Z)); enzyme: Cardiolipin synthase (CRD1)
5. CL(16:0/16:0/16:1(9Z)/22:1(11Z)) => 1-MLCL(0:0/16:0/16:0/16:0); enzyme: Cld1p (N1P9W4)
6. 2-MLCL(16:0/16:0/16:0/0:0) => CL(16:0/16:0/16:1(9Z)/22:1(11Z)); enzyme: Taz1p (N1NWI7)

## Proteins
Probable 1-acyl-sn-glycerol-3-phosphate acyltransferase (SLC1, YDL052C, P33333); Glycerol-3-phosphate O-acyltransferase 1 (GPT1, YBL011W, P32784); Glycerol-3-phosphate O-acyltransferase 2 (GPT2, YKR067W, P36148); Lysophospholipid acyltransferase (ALE1, YOR175C, Q08548); CDP-diacylglycerol--glycerol-3-phosphate 3-phosphatidyltransferase (PGS1, YCL004W, P25578); Phosphatidate cytidylyltransferase (CDS1, YBR029C, P38221); Cardiolipin synthase (CRD1, YDL142C, Q07560); Lipase 5 (TGL5, YOR081C, Q12043); Lipase 4 (TGL4, YKR089C, P36165); Phosphatidylglycerophosphatase GEP4, mitochondrial (GEP4, YHR100C, P38812); Taz1p (N1NWI7); Cld1p (N1P9W4); Mitochondrial distribution and morphology protein 35 (MDM35, YKL053C-A, O60200); Mitochondrial distribution and morphology protein 10 (MDM10, YAL010C, P18409); Maintenance of mitochondrial morphology protein 1 (MMM1, YLL006W, P41800); Mitochondrial distribution and morphology protein 34 (MDM34, YGL219C, P53083); Phosphatidate cytidylyltransferase, mitochondrial (TAM41, YGR046W, P53230); Protein UPS1, mitochondrial (UPS1, YLR193C, Q05776); Lysophosphatidic acid:oleoyl-CoA acyltransferase 1 (LOA1, YPR139C, Q06508); Mitochondrial distribution and morphology protein 12 (MDM12, YOL009C, Q92328)

## Metabolites
Coenzyme A; Glycerol 3-phosphate; Pyrophosphate; LPA(16:0/0:0); Cytidine triphosphate; Palmityl-CoA; Dihydroxyacetone phosphate; Cytidine monophosphate; NADPH; NADP; hexadec-2-enoyl-CoA; palmitoyl-CoA; hydron; water; phosphate; PA(16:0/16:0); PA(16:0/16:1(9Z)); CL(16:0/16:0/16:1(9Z)/22:1(11Z)); 1-MLCL(0:0/16:0/16:0/16:0); 2-MLCL(16:0/16:0/16:0/0:0); CDP-DG(16:0/16:0); PGP(16:0/16:0); PG(16:0/16:0); Glycerone phosphate